# De Novo Triacylglycerol Biosynthesis TG(21:0/15:0/15:0) (SMP0101047, PW102087)

Organism: Mus musculus
Category: Metabolic

## Reactions
1. NADH + Dihydroxyacetone phosphate + Hydrogen Ion => NAD + Glycerol 3-phosphate; catalyst: Glycerol-3-phosphate dehydrogenase [NAD(+)], cytoplasmic (Gpd1)
2. Heneicosanoyl-CoA + Glycerol 3-phosphate => Coenzyme A + LPA(21:0/0:0); catalyst: Glycerol-3-phosphate acyltransferase 1, mitochondrial (Gpam)
3. Transport: LPA(21:0/0:0) [Mitochondrial Outer Membrane] => LPA(21:0/0:0) [Endoplasmic Reticulum Membrane]
4. LPA(21:0/0:0) + Pentadecanoyl-CoA => Coenzyme A + PA(21:0/15:0); catalyst: 1-acyl-sn-glycerol-3-phosphate acyltransferase beta (Agpat2)
5. Water + PA(21:0/15:0) => DG(21:0/15:0/0:0) + Phosphate; catalyst: Phosphatidate phosphatase LPIN1 (Lpin1)
6. DG(21:0/15:0/0:0) + Pentadecanoyl-CoA => Coenzyme A + TG(21:0/15:0/15:0); catalyst: Diacylglycerol O-acyltransferase 1 (Dgat1)

## Linked pathways
Glycolysis via Dihydroxyacetone phosphate

## Proteins
Diacylglycerol O-acyltransferase 1 (Dgat1, Q9Z2A7); Glycerol-3-phosphate acyltransferase 1, mitochondrial (Gpam, Q61586); Phosphatidate phosphatase LPIN1 (Lpin1, Q91ZP3); 1-acyl-sn-glycerol-3-phosphate acyltransferase beta (Agpat2, Q8K3K7); Glycerol-3-phosphate dehydrogenase [NAD(+)], cytoplasmic (Gpd1, P13707)

## Metabolites
Coenzyme A; DG(21:0/15:0/0:0); Dihydroxyacetone phosphate; Glycerol 3-phosphate; Heneicosanoyl-CoA; Hydrogen Ion; LPA(21:0/0:0); NAD; NADH; PA(21:0/15:0); Pentadecanoyl-CoA; Phosphate; TG(21:0/15:0/15:0); Water

## Summary
A triglyceride (TG, triacylglycerol, TAG, or triacylglyceride) is an ester derived from glycerol and three fatty acids. Triglycerides are the main constituents of body fat in humans and other animals, as well as vegetable fat. They are also present in the blood to enable the bidirectional transference of adipose fat and blood glucose from the liver, and are a major component of human skin oils (Wikipedia). De novo biosynthesis of triglycerides is also known as the phosphatidic acid pathway, and it is mainly associated with the liver and adipose tissue. All membrane-localized enzymes are coloured dark green in the image. First, dihydroxyacetone phosphate (or glycerone phosphate) from glycolysis is used by the cytosolic enzyme glycerol-3-phosphate dehydrogenase [NAD(+)] to synthesize sn-glycerol 3-phosphate. Second, the mitochondrial outer membrane enzyme glycerol-3-phosphate acyltransferase esterifies an acyl-group to the sn-1 position of sn-glycerol 3-phosphate to form 1-acyl-sn-glycerol 3-phosphate (lysophosphatidic acid or LPA). The next three steps are localized to the endoplasmic reticulum membrane. The enzyme 1-acyl-sn-glycerol-3-phosphate acyltransferase converts LPA into phosphatidic acid (1,2-diacyl-sn-glycerol 3-phosphate) by esterifying an acyl-group to the sn-2 position of the glycerol backbone. Next, magnesium-dependent phosphatidate phosphatase catalyzes the conversion of phosphatidic acid into diacylglycerol. Last, the enzyme diacylglycerol O-acyltransferase synthesizes triacylglycerol from diacylglycerol and a fatty acyl-CoA.